AGORA2 Turicibacter sp H121: Purine catabolism
Organism: Turicibacter sp H121
9 reactions and 8 genes.

1. 5aizc decarboxylase (5AIZCDC), EC 4.1.1.21
   5-amino-1-(5-phospho-D-ribosyl)imidazole-4-carboxylate + H+ -> 5-amino-1-(5-phospho-D-ribosyl)imidazole + CO2  (cytosol)
   Genes: (AT726_RS05565 and (AT726_RS05560 or AT726_RS05960)) or (AT726_RS05560 or AT726_RS05960) or AT726_RS05565
   MetaNetX MNXR81638

2. adenosine hydrolase (ADNUC), EC 3.2.2.8
   Adenosine + H2O -> Adenine + D-ribose  (cytosol)
   Genes: AT726_RS07080
   MetaNetX MNXR68287

3. Purine-Nucleoside Phosphorylase (Deoxyadenosine) (PUNP2), EC 2.4.2.1
   2-deoxyadenosine + phosphate <-> 2-Deoxy-D-ribose 1-phosphate + Adenine  (cytosol)
   Genes: AT726_RS01805
   Rhea 27745; KEGG R02557; MetaNetX MNXR103344

4. Purine-Nucleoside Phosphorylase (Deoxyguanosine) (PUNP4), EC 2.4.2.1, 2.4.2.4
   Deoxyguanosine + phosphate <-> 2-Deoxy-D-ribose 1-phosphate + Guanine  (cytosol)
   Genes: AT726_RS01805
   Rhea 27741; KEGG R01969; MetaNetX MNXR103346

5. Purine-Nucleoside Phosphorylase (Deoxyinosine) (PUNP6), EC 2.4.2.1, 2.4.2.4
   Deoxyinosine + phosphate <-> 2-Deoxy-D-ribose 1-phosphate + Hypoxanthine  (cytosol)
   Genes: AT726_RS01805
   Rhea 27753; KEGG R02748; MetaNetX MNXR103348

6. Purine-Nucleoside Phosphorylase (Inosine) (PUNP5), EC 2.4.2.1, 2.4.2.15
   Inosine + phosphate <-> Hypoxanthine + alpha-D-Ribose 1-phosphate  (cytosol)
   Genes: AT726_RS01805
   Rhea 27649; KEGG R01863; MetaNetX MNXR103347

7. Purine-Nucleoside Phosphorylase (Guanosine) (PUNP3), EC 2.4.2.1, 2.4.2.15
   Guanosine + phosphate <-> Guanine + alpha-D-Ribose 1-phosphate  (cytosol)
   Genes: AT726_RS01805
   Rhea 13236; KEGG R02147; MetaNetX MNXR103345

8. 5-Nucleotidase (IMP) (NTD11), EC 3.1.3.5, 3.1.3.99
   H2O + IMP -> Inosine + phosphate  (cytosol)
   Genes: AT726_RS02105
   Rhea 27721; KEGG R01126; MetaNetX MNXR102030

9. Xanthine phosphoribosyltransferase, reversible (XPPTr), EC 2.4.2.22, 2.4.2.8
   Diphosphate + Xanthosine 5-phosphate <-> 5-Phospho-alpha-D-ribose 1-diphosphate + Xanthine  (cytosol)
   Genes: AT726_RS05295 or AT726_RS06045
   MetaNetX MNXR70076